One subsystem of output_orthofinder_from_IAI1 (PaulineGHG/aucomana), a genome-scale metabolic model of an organism or community that the file does not name: 4 reactions and 6 genes.

- GDP + a reduced thioredoxin => dGDP + an oxidized thioredoxin + H2O in the cytosol. ribonucleoside-diphosphate reductase 2, encoded by (LF82_1515) or (LF82_1512) or (LF82_1514) or (LF82_1511).
- dGDP + ATP => dGTP + ADP in the cytosol. multifunctional nucleoside diphosphate kinase and apyrimidinic endonuclease and 3'-phosphodiesterase, encoded by LF82_1474.
- formate + GTP + H+ => dGTP + CO2 + H2O in the cytosol. anaerobic ribonucleoside-triphosphate reductase, encoded by LF82_1513.
- GDP + a reduced NrdH glutaredoxin-like protein => dGDP + an oxidized NrdH glutaredoxin-like protein + H2O in the cytosol. ribonucleoside-diphosphate reductase 2, encoded by (LF82_1515) or (LF82_1512) or (LF82_1514) or (LF82_1511).

Genes: LF82_1474, LF82_1515, LF82_1512, LF82_1514, LF82_1511, LF82_1513

Subsystem: guanosine deoxyribonucleotides de novo biosynthesis II